One subsystem of AGORA2 Lactobacillus reuteri SD2112 ATCC 55730, a genome-scale metabolic model of Lactobacillus reuteri SD2112 ATCC 55730, version 2.01: 7 reactions and 6 genes.
Reactions are grouped by the subsystem they have in other AGORA2 strains.

1. 1,4-dihydroxy-2-naphthoyl-CoA hydrolase
   1,4-Dihydroxy-2-naphthoyl-CoA + H2O => CoA + 1,4-Dihydroxy-2-naphthoate + H+  (cytoplasm)
   Genes: 491077.3.1836.peg

2. 1,4-dihydroxy-2-naphthoate octaprenyltransferase (EC 2.5.1.74)
   1,4-Dihydroxy-2-naphthoate + Phytyl diphosphate <=> CO2 + Demethylphylloquinone + H+ + Diphosphate  (cytoplasm)
   Genes: 491077.3.peg.1652

3. 2-heptaprenyl-1,4-naphthoquinone methyltransferase (EC 2.1.1.163), EC 2.1.1.-
   S-Adenosyl-L-methionine + Demethylphylloquinone <=> S-Adenosyl-L-homocysteine + H+ + phylloquinone  (cytoplasm)
   Genes: 491077.3.peg.1651 or 491077.3.peg.1651

4. S-adenosylmethione:2-demthylmenaquinone methyltransferase (menaquinone 8)
   2-Demethylmenaquinone 8 + S-Adenosyl-L-methionine <=> S-Adenosyl-L-homocysteine + H+ + Menaquinone 8  (cytoplasm)
   Genes: 491077.3.1651.peg

5. 1,4-dihydroxy-2-naphthoate octaprenyltransferase
   1,4-Dihydroxy-2-naphthoate + all-trans-Octaprenyl diphosphate => 2-Demethylmenaquinone 8 + CO2 + H+ + Diphosphate  (cytoplasm)
   Genes: 491077.3.1652.peg

6. 1,4-dihydroxy-2-naphthoate octaprenyltransferase, EC 2.5.1.74
   1,4-Dihydroxy-2-naphthoate + H+ + all-trans-Octaprenyl diphosphate => 2-Demethylmenaquinol 8 + CO2 + Diphosphate  (cytoplasm)
   Genes: 491077.3.peg.1652

7. naphthoate synthase, EC 4.1.3.36
   O-Succinylbenzoyl-CoA => CoA + 1,4-Dihydroxy-2-naphthoate  (cytoplasm)
   Genes: 491077.3.1835.peg

Subsystem: Ubiquinone and other terpenoid-quinone biosynthesis